Methionine and cysteine metabolism in Clostridium hylemonae DSM 15053
Subsystem of AGORA 1.03 Clostridium hylemonae DSM 15053, a genome-scale metabolic model of Clostridium hylemonae DSM 15053. It holds 12 reactions and 13 genes.

reaction | equation | compartment | EC | gene rule | PMID
AHCYSNS_r: S-adenosylhomocysteine nucleosidase reversible | S-Adenosyl-L-homocysteine + H2O ⇌ Adenine + S-Ribosyl-L-homocysteine | cytosol | 3.2.2.9 | 553973.6.peg.1674 | -
RHCCE: S-ribosylhomocysteine cleavage enzyme | S-Ribosyl-L-homocysteine → 4,5-dihydroxy-2,3-pentanedione + L-homocysteine | cytosol | 4.4.1.21 | 553973.6.peg.2579 | -
AHSERL3: O-Acetyl-L-homoserine acetate-lyase | O-Acetyl-L-homoserine + Reduced thioredoxin + thiosulfate(2-) ⇌ acetate + H+ + L-homocysteine + Sulfite + Oxidized thioredoxin | cytosol | - | 553973.6.peg.143 or 553973.6.peg.2189 | -
CYSS3r: cysteine synthase (Thiosulfate) | O-Acetyl-L-serine + Reduced thioredoxin + thiosulfate(2-) ⇌ acetate + L-cysteine + H+ + Sulfite + Oxidized thioredoxin | cytosol | - | 553973.6.peg.144 or 553973.6.peg.2895 | -
METS: Methionine Synthase | 5-Methyltetrahydrofolate + L-homocysteine → H+ + L-methionine + 5,6,7,8-Tetrahydrofolate | cytosol | 2.1.1.13 | 553973.6.peg.2296 | -
METAT: Methionine Adenosyltransferase | ATP + H2O + L-methionine → S-Adenosyl-L-methionine + phosphate + Diphosphate | cytosol | 2.5.1.6 | 553973.6.peg.1494 | -
AHSERL2: O-acetylhomoserine (thiol)-lyase | O-Acetyl-L-homoserine + Hydrogen sulfide → acetate + H+ + L-homocysteine | cytosol | 2.5.1.49 | 553973.6.peg.143 or 553973.6.peg.2189 | -
HSST: homoserine O-succinyltransferase | L-homoserine + Succinyl-CoA → CoA + O-Succinyl-L-homoserine | cytosol | 2.3.1.46 | 553973.6.peg.2634 | -
SHSL2: O-succinylhomoserine lyase (H2S), irreversible | Hydrogen sulfide + O-Succinyl-L-homoserine → H+ + L-homocysteine + Succinate | cytosol | 2.5.1.-, 2.5.1.48 | 553973.6.peg.143 or 553973.6.peg.2189 | -
SERATi: Serine acetyltransferase (EC 2.3.1.30) | Acetyl-CoA + L-serine → O-Acetyl-L-serine + CoA | cytosol | - | 553973.6.peg.2678 | -
CYSS: cysteine synthase | O-Acetyl-L-serine + Hydrogen sulfide → acetate + L-cysteine + H+ | cytosol | 2.5.1.47, 2.5.1.65 | 553973.6.peg.144 or 553973.6.peg.2895 | -
r0060: L-Serine Ammonia-Lyase Ec:4.3.1.17 | L-serine → Ammonium + pyruvate | cytosol | - | (553973.6.peg.1123 and 553973.6.peg.1124) or (553973.6.peg.1123 and 553973.6.peg.3591) | -

Genes: 553973.6.peg.1674, 553973.6.peg.143, 553973.6.peg.2189, 553973.6.peg.144, 553973.6.peg.2895, 553973.6.peg.2634, 553973.6.peg.1494, 553973.6.peg.2296, 553973.6.peg.2579, 553973.6.peg.2678, 553973.6.peg.1123, 553973.6.peg.1124, 553973.6.peg.3591